Bordetella_SEED_model (Devlin-Moyer/macaw): Benzoate degradation
Organism: an organism or community that the file does not name
5 reactions and 7 genes.
The model file names no subsystems; reactions are grouped by the subsystem or pathway that their identifiers have in BiGG, VMH, KEGG or MetaCyc, so a group may be only a fragment of its pathway.

- NADP + (S)-3-Hydroxybutyryl-CoA <=> NADPH + H+ + Acetoacetyl-CoA in the cytosol_0. (S)-3-Hydroxybutanoyl-CoA:NADP+ oxidoreductase (EC 1.1.1.157), encoded by (BP0217 or BP1917) or (BP0217 or BP1917).
- H2O + 2-Oxocyclohexane-1-carbonyl-CoA <=> 2 H+ + Pimeloyl-CoA in the cytosol_0. rxn03871 (EC 3.1.2.-), encoded by BP3750.
- H+ + 4-Carboxymuconolactone => CO2 + 3-oxoadipate-enol-lactone in the cytosol_0. 4-Carboxymuconolactone carboxy-lyase (EC 4.1.1.44), encoded by BP0231.
- H2O + 3-oxoadipate-enol-lactone => H+ + 3-Oxoadipate in the cytosol_0. 4-Carboxymethylbut-3-en-4-olide enol-lactonohydrolase (EC 3.1.1.24), encoded by BP0225 or BP2114.
- 2-Hydroxymuconate => 4-Oxalocrotonate in the cytosol_0. 4-oxalocrotonate tautomerase (EC 5.3.2.-, 5.3.2.6), encoded by BP0544.

Genes: BP0217, BP1917, BP3750, BP0231, BP0225, BP2114, BP0544